A KEGG organism pathway
Organism: Campylobacter jejuni subsp. jejuni ICDCCJ07001 (Prokaryotes > Bacteria > Campylobacterota > Campylobacter) (part 1 of 2)
The steps and any description are KEGG's general ones. This genome's genes are matched to them by orthology.

Reaction sequence 1
1. Pyruvate <=> (S)-2-Acetolactate. (S)-2-Acetolactate + CO2 <=> 2 Pyruvate (R00226, EC 2.2.1.6). Catalysed by acetolactate synthase I/II/III large subunit: ICDCCJ07001_522; acetolactate synthase I/III small subunit: ICDCCJ07001_523.
2. (S)-2-Acetolactate <=> 3-Hydroxy-3-methyl-2-oxobutanoic acid (R05071, EC 1.1.1.86). Catalysed by ketol-acid reductoisomerase: ICDCCJ07001_578.
3. 3-Hydroxy-3-methyl-2-oxobutanoic acid <=> (R)-2,3-Dihydroxy-3-methylbutanoate. (R)-2,3-Dihydroxy-3-methylbutanoate + NADP+ <=> 3-Hydroxy-3-methyl-2-oxobutanoic acid + NADPH + H+ (R04440, EC 1.1.1.86). Catalysed by ketol-acid reductoisomerase: ICDCCJ07001_578.
* Alternative to steps 2-3: (S)-2-Acetolactate => (R)-2,3-Dihydroxy-3-methylbutanoate. (R)-2,3-Dihydroxy-3-methylbutanoate + NADP+ <=> (S)-2-Acetolactate + NADPH + H+ (R04439, EC 1.1.1.86). Catalysed by ketol-acid reductoisomerase: ICDCCJ07001_578.
4. (R)-2,3-Dihydroxy-3-methylbutanoate <=> 3-Methyl-2-oxobutanoic acid. (R)-2,3-Dihydroxy-3-methylbutanoate <=> 3-Methyl-2-oxobutanoic acid + H2O (R04441, EC 4.2.1.9). Catalysed by dihydroxy-acid dehydratase: ICDCCJ07001_11.
5. 3-Methyl-2-oxobutanoic acid <=> L-Valine. L-Valine + 2-Oxoglutarate <=> 3-Methyl-2-oxobutanoic acid + L-Glutamate (R01214, EC 2.6.1.42). Catalysed by branched-chain amino acid aminotransferase: ICDCCJ07001_247.
6. New starting compound: 2-Oxobutanoate <=> (S)-2-Aceto-2-hydroxybutanoate. Pyruvate + 2-Oxobutanoate <=> (S)-2-Aceto-2-hydroxybutanoate + CO2 (R08648, EC 2.2.1.6). Catalysed by acetolactate synthase I/II/III large subunit: ICDCCJ07001_522; acetolactate synthase I/III small subunit: ICDCCJ07001_523.
7. (S)-2-Aceto-2-hydroxybutanoate <=> (R)-3-Hydroxy-3-methyl-2-oxopentanoate (R05069, EC 1.1.1.86). Catalysed by ketol-acid reductoisomerase: ICDCCJ07001_578.
8. (R)-3-Hydroxy-3-methyl-2-oxopentanoate <=> (R)-2,3-Dihydroxy-3-methylpentanoate. (R)-2,3-Dihydroxy-3-methylpentanoate + NADP+ <=> (R)-3-Hydroxy-3-methyl-2-oxopentanoate + NADPH + H+ (R05068, EC 1.1.1.86). Catalysed by ketol-acid reductoisomerase: ICDCCJ07001_578.
9. (R)-2,3-Dihydroxy-3-methylpentanoate <=> (S)-3-Methyl-2-oxopentanoic acid. (R)-2,3-Dihydroxy-3-methylpentanoate <=> (S)-3-Methyl-2-oxopentanoic acid + H2O (R05070, EC 4.2.1.9). Catalysed by dihydroxy-acid dehydratase: ICDCCJ07001_11.
10. (S)-3-Methyl-2-oxopentanoic acid <=> L-Isoleucine. L-Isoleucine + 2-Oxoglutarate <=> (S)-3-Methyl-2-oxopentanoic acid + L-Glutamate (R02199, EC 2.6.1.42). Catalysed by branched-chain amino acid aminotransferase: ICDCCJ07001_247.

Reaction sequence 2
1. 5-Phospho-alpha-D-ribose 1-diphosphate <=> 1-(5-Phospho-D-ribosyl)-ATP. 1-(5-Phospho-D-ribosyl)-ATP + Diphosphate <=> ATP + 5-Phospho-alpha-D-ribose 1-diphosphate (R01071, EC 2.4.2.17). Catalysed by ATP phosphoribosyltransferase: ICDCCJ07001_1509.
2. 1-(5-Phospho-D-ribosyl)-ATP <=> Phosphoribosyl-AMP. 1-(5-Phospho-D-ribosyl)-ATP + H2O <=> Phosphoribosyl-AMP + Diphosphate (R04035, EC 3.6.1.31). Catalysed by phosphoribosyl-AMP cyclohydrolase / phosphoribosyl-ATP pyrophosphohydrolase: ICDCCJ07001_1516.
3. Phosphoribosyl-AMP <=> 5-(5-Phospho-D-ribosylaminoformimino)-1-(5-phosphoribosyl)-imidazole-4-carboxamide. Phosphoribosyl-AMP + H2O <=> 5-(5-Phospho-D-ribosylaminoformimino)-1-(5-phosphoribosyl)-imidazole-4-carboxamide (R04037, EC 3.5.4.19). Catalysed by phosphoribosyl-AMP cyclohydrolase / phosphoribosyl-ATP pyrophosphohydrolase: ICDCCJ07001_1516.
4. 5-(5-Phospho-D-ribosylaminoformimino)-1-(5-phosphoribosyl)-imidazole-4-carboxamide <=> N-(5'-Phospho-D-1'-ribulosylformimino)-5-amino-1-(5''-phospho-D-ribosyl)-4-imidazolecarboxamide (R04640, EC 5.3.1.16). Catalysed by phosphoribosylformimino-5-aminoimidazole carboxamide ribotide isomerase: ICDCCJ07001_1513.
5. N-(5'-Phospho-D-1'-ribulosylformimino)-5-amino-1-(5''-phospho-D-ribosyl)-4-imidazolecarboxamide <=> D-erythro-1-(Imidazol-4-yl)glycerol 3-phosphate. N-(5'-Phospho-D-1'-ribulosylformimino)-5-amino-1-(5''-phospho-D-ribosyl)-4-imidazolecarboxamide + L-Glutamine <=> D-erythro-1-(Imidazol-4-yl)glycerol 3-phosphate + 1-(5'-Phosphoribosyl)-5-amino-4-imidazolecarboxamide + L-Glutamate (R04558, EC 4.3.2.10). Catalysed by imidazole glycerol-phosphate synthase subunit HisF: ICDCCJ07001_1260, ICDCCJ07001_1515; imidazole glycerol-phosphate synthase subunit HisH: ICDCCJ07001_1261, ICDCCJ07001_1512.
6. D-erythro-1-(Imidazol-4-yl)glycerol 3-phosphate <=> 3-(Imidazol-4-yl)-2-oxopropyl phosphate. D-erythro-1-(Imidazol-4-yl)glycerol 3-phosphate <=> 3-(Imidazol-4-yl)-2-oxopropyl phosphate + H2O (R03457, EC 4.2.1.19). Catalysed by imidazoleglycerol-phosphate dehydratase / histidinol-phosphatase: ICDCCJ07001_1511.
7. 3-(Imidazol-4-yl)-2-oxopropyl phosphate <=> L-Histidinol phosphate. L-Histidinol phosphate + 2-Oxoglutarate <=> 3-(Imidazol-4-yl)-2-oxopropyl phosphate + L-Glutamate (R03243, EC 2.6.1.9). Catalysed by histidinol-phosphate aminotransferase: ICDCCJ07001_289.
8. L-Histidinol phosphate <=> L-Histidinol. L-Histidinol phosphate + H2O <=> L-Histidinol + Orthophosphate (R03013, EC 3.1.3.15). Catalysed by imidazoleglycerol-phosphate dehydratase / histidinol-phosphatase: ICDCCJ07001_1511.
9. L-Histidinol <=> L-Histidinal. L-Histidinol + NAD+ <=> L-Histidinal + NADH + H+ (R03012, EC 1.1.1.23). Catalysed by histidinol dehydrogenase: ICDCCJ07001_1510.
10. L-Histidinal <=> L-Histidine. L-Histidinal + H2O + NAD+ <=> L-Histidine + NADH + H+ (R01163, EC 1.1.1.23). Catalysed by histidinol dehydrogenase: ICDCCJ07001_1510.

Reaction sequence 3
1. Chorismate <=> Anthranilate. Chorismate + Ammonia <=> Anthranilate + Pyruvate + H2O (R00985, EC 4.1.3.27). Catalysed by anthranilate synthase component I: ICDCCJ07001_315; anthranilate synthase/phosphoribosyltransferase: ICDCCJ07001_316. Alternatively: Chorismate + L-Glutamine <=> Anthranilate + Pyruvate + L-Glutamate (R00986, EC 4.1.3.27). Catalysed by anthranilate synthase component I: ICDCCJ07001_315; anthranilate synthase/phosphoribosyltransferase: ICDCCJ07001_316.
2. Anthranilate <=> N-(5-Phospho-D-ribosyl)anthranilate. N-(5-Phospho-D-ribosyl)anthranilate + Diphosphate <=> Anthranilate + 5-Phospho-alpha-D-ribose 1-diphosphate (R01073, EC 2.4.2.18). Catalysed by anthranilate synthase/phosphoribosyltransferase: ICDCCJ07001_316.
3. N-(5-Phospho-D-ribosyl)anthranilate <=> 1-(2-Carboxyphenylamino)-1-deoxy-D-ribulose 5-phosphate (R03509, EC 5.3.1.24). Catalysed by phosphoribosylanthranilate isomerase: ICDCCJ07001_317.
4. 1-(2-Carboxyphenylamino)-1-deoxy-D-ribulose 5-phosphate <=> Indoleglycerol phosphate. 1-(2-Carboxyphenylamino)-1-deoxy-D-ribulose 5-phosphate <=> Indoleglycerol phosphate + CO2 + H2O (R03508, EC 4.1.1.48). Catalysed by indole-3-glycerol phosphate synthase: ICDCCJ07001_450.
5. Indoleglycerol phosphate <=> L-Tryptophan. L-Serine + Indoleglycerol phosphate <=> L-Tryptophan + D-Glyceraldehyde 3-phosphate + H2O (R02722, EC 4.2.1.20). Catalysed by tryptophan synthase alpha chain: ICDCCJ07001_319; tryptophan synthase beta chain: ICDCCJ07001_318.

Reaction sequence 4
1. 3-Methyl-2-oxobutanoic acid + Acetyl-CoA <=> alpha-Isopropylmalate. alpha-Isopropylmalate + CoA <=> Acetyl-CoA + 3-Methyl-2-oxobutanoic acid + H2O (R01213, EC 2.3.3.13). Catalysed by 2-isopropylmalate synthase: ICDCCJ07001_1624, ICDCCJ07001_490.
2. alpha-Isopropylmalate <=> (2R,3S)-3-Isopropylmalate. alpha-Isopropylmalate <=> 2-Isopropylmaleate + H2O (R03968, EC 4.2.1.33). Catalysed by 3-isopropylmalate/(R)-2-methylmalate dehydratase large subunit: ICDCCJ07001_1622; 3-isopropylmalate/(R)-2-methylmalate dehydratase small subunit: ICDCCJ07001_1621. Then: (2R,3S)-3-Isopropylmalate <=> 2-Isopropylmaleate + H2O (R04001, EC 4.2.1.33). Catalysed by 3-isopropylmalate/(R)-2-methylmalate dehydratase large subunit: ICDCCJ07001_1622; 3-isopropylmalate/(R)-2-methylmalate dehydratase small subunit: ICDCCJ07001_1621.
3. (2R,3S)-3-Isopropylmalate => 4-Methyl-2-oxopentanoate. (2R,3S)-3-Isopropylmalate + NAD+ <=> (2S)-2-Isopropyl-3-oxosuccinate + NADH + H+ (R04426, EC 1.1.1.85). Catalysed by 3-isopropylmalate dehydrogenase: ICDCCJ07001_1623. Then: 4-Methyl-2-oxopentanoate + CO2 <=> (2S)-2-Isopropyl-3-oxosuccinate (R01652). Non-enzymatic.

Reaction sequence 5
1. L-Serine <=> O-Acetyl-L-serine. L-Serine + Acetyl-CoA <=> O-Acetyl-L-serine + CoA (R00586, EC 2.3.1.30). Catalysed by serine O-acetyltransferase: ICDCCJ07001_735.
2. O-Acetyl-L-serine + Hydrogen sulfide <=> L-Cysteine. O-Acetyl-L-serine + Hydrogen sulfide <=> L-Cysteine + Acetate (R00897, EC 2.5.1.47). Catalysed by cysteine synthase: ICDCCJ07001_866.

Reaction sequence 6 (genes listed for only part of it)
1. GTP <=> 2,5-Diamino-6-(5-phospho-D-ribosylamino)pyrimidin-4(3H)-one. GTP + 4 H2O <=> Formate + 2,5-Diamino-6-(5-phospho-D-ribosylamino)pyrimidin-4(3H)-one + 2 Orthophosphate (R00425, EC 3.5.4.25). Catalysed by GTP cyclohydrolase II: ICDCCJ07001_954; 3,4-dihydroxy 2-butanone 4-phosphate synthase / GTP cyclohydrolase II: ICDCCJ07001_520.
2. 2,5-Diamino-6-(5-phospho-D-ribosylamino)pyrimidin-4(3H)-one <=> 5-Amino-6-(5'-phosphoribosylamino)uracil. 2,5-Diamino-6-(5-phospho-D-ribosylamino)pyrimidin-4(3H)-one + H2O <=> 5-Amino-6-(5'-phosphoribosylamino)uracil + Ammonia (R03459, EC 3.5.4.26). Catalysed by diaminohydroxyphosphoribosylaminopyrimidine deaminase / 5-amino-6-(5-phosphoribosylamino)uracil reductase: ICDCCJ07001_1537.
3. 5-Amino-6-(5'-phosphoribosylamino)uracil <=> 5-Amino-6-(5'-phospho-D-ribitylamino)uracil. 5-Amino-6-(5'-phospho-D-ribitylamino)uracil + NADP+ <=> 5-Amino-6-(5'-phosphoribosylamino)uracil + NADPH + H+ (R03458, EC 1.1.1.193). Catalysed by diaminohydroxyphosphoribosylaminopyrimidine deaminase / 5-amino-6-(5-phosphoribosylamino)uracil reductase: ICDCCJ07001_1537.
4. 5-Amino-6-(5'-phospho-D-ribitylamino)uracil <=> 5-Amino-6-(1-D-ribitylamino)uracil. Reaction R07280. No gene is listed for this step.
5. New starting compound: D-Ribulose 5-phosphate <=> L-3,4-Dihydroxybutan-2-one 4-phosphate. D-Ribulose 5-phosphate <=> L-3,4-Dihydroxybutan-2-one 4-phosphate + Formate (R07281, EC 4.1.99.12). Catalysed by 3,4-dihydroxy 2-butanone 4-phosphate synthase / GTP cyclohydrolase II: ICDCCJ07001_520.
6. 5-Amino-6-(1-D-ribitylamino)uracil + L-3,4-Dihydroxybutan-2-one 4-phosphate <=> 6,7-Dimethyl-8-(D-ribityl)lumazine. 5-Amino-6-(1-D-ribitylamino)uracil + L-3,4-Dihydroxybutan-2-one 4-phosphate <=> 6,7-Dimethyl-8-(D-ribityl)lumazine + 2 H2O + Orthophosphate (R04457, EC 2.5.1.78). Catalysed by 6,7-dimethyl-8-ribityllumazine synthase: ICDCCJ07001_350.
7. 6,7-Dimethyl-8-(D-ribityl)lumazine <=> Riboflavin. 2 6,7-Dimethyl-8-(D-ribityl)lumazine <=> Riboflavin + 5-Amino-6-(1-D-ribitylamino)uracil (R00066, EC 2.5.1.9). Catalysed by riboflavin synthase: ICDCCJ07001_1166.
8. Riboflavin <=> FMN. ATP + Riboflavin <=> ADP + FMN (R00549, EC 2.7.1.26). Catalysed by riboflavin kinase / FMN adenylyltransferase: ICDCCJ07001_537.
9. FMN <=> FAD. ATP + FMN <=> Diphosphate + FAD (R00161, EC 2.7.7.2). Catalysed by riboflavin kinase / FMN adenylyltransferase: ICDCCJ07001_537.

Reaction sequence 7 (genes listed for only part of it)
1. L-Glutamate <=> L-Glutamyl-tRNA(Glu). tRNA(Glu) + L-Glutamate + ATP <=> L-Glutamyl-tRNA(Glu) + Diphosphate + AMP (R05578, EC 6.1.1.17). Catalysed by glutamyl-tRNA synthetase: ICDCCJ07001_1236.
2. L-Glutamyl-tRNA(Glu) <=> (S)-4-Amino-5-oxopentanoate. L-Glutamyl-tRNA(Glu) + NADPH + H+ <=> (S)-4-Amino-5-oxopentanoate + tRNA(Glu) + NADP+ (R04109, EC 1.2.1.70). Catalysed by glutamyl-tRNA reductase: ICDCCJ07001_488.
3. (S)-4-Amino-5-oxopentanoate <=> 5-Aminolevulinate. 5-Aminolevulinate <=> (S)-4-Amino-5-oxopentanoate (R02272, EC 5.4.3.8). Catalysed by glutamate-1-semialdehyde 2,1-aminomutase: ICDCCJ07001_818.
4. 5-Aminolevulinate <=> Porphobilinogen. 2 5-Aminolevulinate <=> Porphobilinogen + 2 H2O (R00036, EC 4.2.1.24). Catalysed by porphobilinogen synthase: ICDCCJ07001_953.
5. Porphobilinogen <=> Hydroxymethylbilane. 4 Porphobilinogen + H2O <=> Hydroxymethylbilane + 4 Ammonia (R00084, EC 2.5.1.61). Catalysed by hydroxymethylbilane synthase: ICDCCJ07001_491.
6. Hydroxymethylbilane <=> Uroporphyrinogen III. Hydroxymethylbilane <=> Uroporphyrinogen III + H2O (R03165, EC 4.2.1.75). Catalysed by uroporphyrinogen-III synthase: ICDCCJ07001_1039.
7. Uroporphyrinogen III <=> Coproporphyrinogen III. Uroporphyrinogen III <=> Coproporphyrinogen III + 4 CO2 (R03197, EC 4.1.1.37). Catalysed by uroporphyrinogen decarboxylase: ICDCCJ07001_1191.
8. Coproporphyrinogen III <=> Protoporphyrinogen IX. Coproporphyrinogen III + 2 S-Adenosyl-L-methionine <=> Protoporphyrinogen IX + 2 CO2 + 2 L-Methionine + 2 5'-Deoxyadenosine (R06895, EC 1.3.98.3). Catalysed by oxygen-independent coproporphyrinogen III oxidase: ICDCCJ07001_950.
9. Protoporphyrinogen IX => Protoporphyrin. Protoporphyrinogen IX + 3 Acceptor <=> Protoporphyrin + 3 Reduced acceptor (R12605, EC 1.3.99.-). Catalysed by protoporphyrinogen IX oxidase: ICDCCJ07001_330.
10. Protoporphyrin <=> Heme. Reaction R00310. No gene is listed for this step.

Reaction sequence 8 (genes listed for only part of it)
1. D-Glyceraldehyde 3-phosphate + Pyruvate <=> 1-Deoxy-D-xylulose 5-phosphate. Pyruvate + D-Glyceraldehyde 3-phosphate <=> 1-Deoxy-D-xylulose 5-phosphate + CO2 (R05636, EC 2.2.1.7). Catalysed by 1-deoxy-D-xylulose-5-phosphate synthase: ICDCCJ07001_294.
2. 1-Deoxy-D-xylulose 5-phosphate <=> 2-C-Methyl-D-erythritol 4-phosphate. 2-C-Methyl-D-erythritol 4-phosphate + NADP+ <=> 1-Deoxy-D-xylulose 5-phosphate + NADPH + H+ (R05688, EC 1.1.1.267). Catalysed by 1-deoxy-D-xylulose-5-phosphate reductoisomerase: ICDCCJ07001_1278.
3. 2-C-Methyl-D-erythritol 4-phosphate <=> 4-(Cytidine 5'-diphospho)-2-C-methyl-D-erythritol. 2-C-Methyl-D-erythritol 4-phosphate + CTP <=> 4-(Cytidine 5'-diphospho)-2-C-methyl-D-erythritol + Diphosphate (R05633, EC 2.7.7.60). Catalysed by 2-C-methyl-D-erythritol 4-phosphate cytidylyltransferase / 2-C-methyl-D-erythritol 2,4-cyclodiphosphate synthase: ICDCCJ07001_1519.
4. 4-(Cytidine 5'-diphospho)-2-C-methyl-D-erythritol <=> 2-Phospho-4-(cytidine 5'-diphospho)-2-C-methyl-D-erythritol. 4-(Cytidine 5'-diphospho)-2-C-methyl-D-erythritol + ATP <=> 2-Phospho-4-(cytidine 5'-diphospho)-2-C-methyl-D-erythritol + ADP (R05634, EC 2.7.1.148). Catalysed by 4-diphosphocytidyl-2-C-methyl-D-erythritol kinase: ICDCCJ07001_1061.
5. 2-Phospho-4-(cytidine 5'-diphospho)-2-C-methyl-D-erythritol <=> 2-C-Methyl-D-erythritol 2,4-cyclodiphosphate. 2-Phospho-4-(cytidine 5'-diphospho)-2-C-methyl-D-erythritol <=> 2-C-Methyl-D-erythritol 2,4-cyclodiphosphate + CMP (R05637, EC 4.6.1.12). Catalysed by 2-C-methyl-D-erythritol 4-phosphate cytidylyltransferase / 2-C-methyl-D-erythritol 2,4-cyclodiphosphate synthase: ICDCCJ07001_1519.
6. 2-C-Methyl-D-erythritol 2,4-cyclodiphosphate <=> 1-Hydroxy-2-methyl-2-butenyl 4-diphosphate. 2-C-Methyl-D-erythritol 2,4-cyclodiphosphate + 2 Reduced ferredoxin <=> 1-Hydroxy-2-methyl-2-butenyl 4-diphosphate + H2O + 2 Oxidized ferredoxin (R08689, EC 1.17.7.1). Catalysed by (E)-4-hydroxy-3-methylbut-2-enyl-diphosphate synthase: ICDCCJ07001_623. Alternatively: 1-Hydroxy-2-methyl-2-butenyl 4-diphosphate + H2O + Oxidized flavodoxin <=> 2-C-Methyl-D-erythritol 2,4-cyclodiphosphate + Reduced flavodoxin (R10859, EC 1.17.7.3). Catalysed by (E)-4-hydroxy-3-methylbut-2-enyl-diphosphate synthase: ICDCCJ07001_623.
7. 1-Hydroxy-2-methyl-2-butenyl 4-diphosphate <=> Isopentenyl diphosphate. 1-Hydroxy-2-methyl-2-butenyl 4-diphosphate + 2 Reduced ferredoxin + 2 H+ <=> Isopentenyl diphosphate + 2 Oxidized ferredoxin + H2O (R05884, EC 1.17.7.4). Catalysed by 4-hydroxy-3-methylbut-2-en-1-yl diphosphate reductase: ICDCCJ07001_849.
8. Isopentenyl diphosphate <=> Dimethylallyl diphosphate. Reaction R01123. No gene is listed for this step.

Reaction sequence 9 (genes listed for only part of it)
1. L-Aspartate <=> 4-Phospho-L-aspartate. ATP + L-Aspartate <=> ADP + 4-Phospho-L-aspartate (R00480, EC 2.7.2.4). Catalysed by aspartate kinase: ICDCCJ07001_530.
2. 4-Phospho-L-aspartate <=> L-Aspartate 4-semialdehyde. L-Aspartate 4-semialdehyde + Orthophosphate + NADP+ <=> 4-Phospho-L-aspartate + NADPH + H+ (R02291, EC 1.2.1.11). Catalysed by aspartate-semialdehyde dehydrogenase: ICDCCJ07001_984.
3. L-Aspartate 4-semialdehyde <=> (2S,4S)-4-Hydroxy-2,3,4,5-tetrahydrodipicolinate. L-Aspartate 4-semialdehyde + Pyruvate <=> (2S,4S)-4-Hydroxy-2,3,4,5-tetrahydrodipicolinate + H2O (R10147, EC 4.3.3.7). Catalysed by 4-hydroxy-tetrahydrodipicolinate synthase: ICDCCJ07001_779.
4. (2S,4S)-4-Hydroxy-2,3,4,5-tetrahydrodipicolinate <=> 2,3,4,5-Tetrahydrodipicolinate. 2,3,4,5-Tetrahydrodipicolinate + NAD+ + H2O <=> (2S,4S)-4-Hydroxy-2,3,4,5-tetrahydrodipicolinate + NADH + H+ (R04198, EC 1.17.1.8). Catalysed by 4-hydroxy-tetrahydrodipicolinate reductase: ICDCCJ07001_190. Alternatively: 2,3,4,5-Tetrahydrodipicolinate + NADP+ + H2O <=> (2S,4S)-4-Hydroxy-2,3,4,5-tetrahydrodipicolinate + NADPH + H+ (R04199, EC 1.17.1.8). Catalysed by 4-hydroxy-tetrahydrodipicolinate reductase: ICDCCJ07001_190.
5. 2,3,4,5-Tetrahydrodipicolinate <=> LL-2,6-Diaminoheptanedioate. Reaction R07613. No gene is listed for this step.
6. LL-2,6-Diaminoheptanedioate <=> meso-2,6-Diaminoheptanedioate. Reaction R02735. No gene is listed for this step.
7. meso-2,6-Diaminoheptanedioate <=> L-Lysine. meso-2,6-Diaminoheptanedioate <=> L-Lysine + CO2 (R00451, EC 4.1.1.20). Catalysed by diaminopimelate decarboxylase: ICDCCJ07001_286.

Reaction sequence 10 (genes listed for only part of it)
1. Phosphoenolpyruvate + D-Erythrose 4-phosphate <=> 2-Dehydro-3-deoxy-D-arabino-heptonate 7-phosphate. Phosphoenolpyruvate + D-Erythrose 4-phosphate + H2O <=> 2-Dehydro-3-deoxy-D-arabino-heptonate 7-phosphate + Orthophosphate (R01826, EC 2.5.1.54). Catalysed by 3-deoxy-7-phosphoheptulonate synthase: ICDCCJ07001_650.
2. 2-Dehydro-3-deoxy-D-arabino-heptonate 7-phosphate <=> 3-Dehydroquinate. 2-Dehydro-3-deoxy-D-arabino-heptonate 7-phosphate <=> 3-Dehydroquinate + Orthophosphate (R03083, EC 4.2.3.4). Catalysed by 3-dehydroquinate synthase: ICDCCJ07001_967.
3. 3-Dehydroquinate <=> 3-Dehydroshikimate. 3-Dehydroquinate <=> 3-Dehydroshikimate + H2O (R03084, EC 4.2.1.10). Catalysed by 3-dehydroquinate dehydratase II: ICDCCJ07001_61.
4. 3-Dehydroshikimate <=> Shikimate. Shikimate + NADP+ <=> 3-Dehydroshikimate + NADPH + H+ (R02413, EC 1.1.1.25). Catalysed by shikimate dehydrogenase: ICDCCJ07001_369.
5. Shikimate <=> Shikimate 3-phosphate. ATP + Shikimate <=> ADP + Shikimate 3-phosphate (R02412, EC 2.7.1.71). Catalysed by shikimate kinase: ICDCCJ07001_354.
6. Shikimate 3-phosphate <=> 5-O-(1-Carboxyvinyl)-3-phosphoshikimate. Phosphoenolpyruvate + Shikimate 3-phosphate <=> Orthophosphate + 5-O-(1-Carboxyvinyl)-3-phosphoshikimate (R03460, EC 2.5.1.19). Catalysed by 3-phosphoshikimate 1-carboxyvinyltransferase: ICDCCJ07001_851.
7. 5-O-(1-Carboxyvinyl)-3-phosphoshikimate <=> Chorismate. Reaction R01714. No gene is listed for this step.

Reaction sequence 11 (genes listed for only part of it)
1. Ammonia <=> L-Glutamine. ATP + L-Glutamate + Ammonia <=> ADP + Orthophosphate + L-Glutamine (R00253, EC 6.3.1.2). Catalysed by glutamine synthetase: ICDCCJ07001_635.
2. L-Glutamine <=> Carbamoyl phosphate. 2 ATP + L-Glutamine + HCO3- + H2O <=> 2 ADP + Orthophosphate + L-Glutamate + Carbamoyl phosphate (R00575, EC 6.3.5.5). Catalysed by carbamoyl-phosphate synthase large subunit: ICDCCJ07001_255; carbamoyl-phosphate synthase small subunit: ICDCCJ07001_1421.
3. Carbamoyl phosphate <=> L-Citrulline. Carbamoyl phosphate + L-Ornithine <=> Orthophosphate + L-Citrulline (R01398, EC 2.1.3.3). Catalysed by ornithine carbamoyltransferase: ICDCCJ07001_952.
4. L-Citrulline <=> N-(L-Arginino)succinate. ATP + L-Citrulline + L-Aspartate <=> AMP + Diphosphate + N-(L-Arginino)succinate (R01954, EC 6.3.4.5). Catalysed by argininosuccinate synthase: ICDCCJ07001_608.
5. N-(L-Arginino)succinate <=> L-Arginine. N-(L-Arginino)succinate <=> Fumarate + L-Arginine (R01086, EC 4.3.2.1). Catalysed by argininosuccinate lyase: ICDCCJ07001_883.
6. L-Arginine <=> CO2 + Ammonia. Reaction R13308. No gene is listed for this step.

Reaction sequence 12 (genes listed for only part of it)
1. Acetyl-CoA + Oxaloacetate <=> Citrate. Citrate + CoA <=> Acetyl-CoA + H2O + Oxaloacetate (R00351, EC 2.3.3.1). Catalysed by citrate synthase: ICDCCJ07001_1590.
2. Citrate <=> cis-Aconitate. Citrate <=> cis-Aconitate + H2O (R01325, EC 4.2.1.3). Catalysed by aconitate hydratase 2 / 2-methylisocitrate dehydratase: ICDCCJ07001_804.
3. cis-Aconitate <=> Isocitrate. Isocitrate <=> cis-Aconitate + H2O (R01900, EC 4.2.1.3). Catalysed by aconitate hydratase 2 / 2-methylisocitrate dehydratase: ICDCCJ07001_804.
4. Isocitrate <=> Glyoxylate. Reaction R00479. No gene is listed for this step.
5. Acetyl-CoA + Glyoxylate => (S)-Malate. Reaction R00472 or R00473 then R10612. No gene is listed for this step.
6. (S)-Malate <=> Oxaloacetate. (S)-Malate + NAD+ <=> Oxaloacetate + NADH + H+ (R00342, EC 1.1.1.37). Catalysed by malate dehydrogenase: ICDCCJ07001_479.

Reaction sequence 13 (genes listed for only part of it)
1. L-Valine <=> 3-Methyl-2-oxobutanoic acid. Reaction R01214 (ICDCCJ07001_247), as in step 5 of reaction sequence 1.
2. 3-Methyl-2-oxobutanoic acid <=> 2-Dehydropantoate. 5,10-Methylenetetrahydrofolate + 3-Methyl-2-oxobutanoic acid + H2O <=> Tetrahydrofolate + 2-Dehydropantoate (R01226, EC 2.1.2.11). Catalysed by 3-methyl-2-oxobutanoate hydroxymethyltransferase: ICDCCJ07001_272.
3. 2-Dehydropantoate <=> (R)-Pantoate. Reaction R02472. No gene is listed for this step.
4. New starting compound: L-Aspartate <=> beta-Alanine. L-Aspartate <=> beta-Alanine + CO2 (R00489, EC 4.1.1.11). Catalysed by aspartate 1-decarboxylase: ICDCCJ07001_270.
5. (R)-Pantoate + beta-Alanine <=> Pantothenate. ATP + (R)-Pantoate + beta-Alanine <=> AMP + Diphosphate + Pantothenate (R02473, EC 6.3.2.1). Catalysed by pantoate--beta-alanine ligase: ICDCCJ07001_271.

Reaction sequence 14 (genes listed for only part of it)
1. L-Aspartate <=> 4-Phospho-L-aspartate. Reaction R00480 (ICDCCJ07001_530), as in step 1 of reaction sequence 9.
2. 4-Phospho-L-aspartate <=> L-Aspartate 4-semialdehyde. Reaction R02291 (ICDCCJ07001_984), as in step 2 of reaction sequence 9.
3. L-Aspartate 4-semialdehyde <=> L-Homoserine. Reaction R01773 or R01775. No gene is listed for this step.
4. L-Homoserine <=> O-Phospho-L-homoserine. ATP + L-Homoserine <=> ADP + O-Phospho-L-homoserine (R01771, EC 2.7.1.39). Catalysed by homoserine kinase: ICDCCJ07001_127.
5. O-Phospho-L-homoserine <=> L-Threonine. O-Phospho-L-homoserine + H2O <=> L-Threonine + Orthophosphate (R01466, EC 4.2.3.1). Catalysed by threonine synthase: ICDCCJ07001_785.

Further reactions
* trans-Anhydromevalonate 5-phosphate <=> Isopentenyl phosphate. trans-Anhydromevalonate 5-phosphate <=> Isopentenyl phosphate + CO2 (R12895, EC 4.1.1.126). Catalysed by flavin prenyltransferase: ICDCCJ07001_740.
* 2-Phosphoglycolate <=> Glycolate. 2-Phosphoglycolate + H2O <=> Glycolate + Orthophosphate (R01334, EC 3.1.3.18). Catalysed by phosphoglycolate phosphatase: ICDCCJ07001_1181, ICDCCJ07001_1407.
* Glycolate + Oxygen <=> Glyoxylate + Hydrogen peroxide (R00475, EC 1.1.3.15). Catalysed by glycolate dehydrogenase FAD-linked subunit: ICDCCJ07001_1162; glycolate dehydrogenase iron-sulfur subunit: ICDCCJ07001_949.
* Hydrogen peroxide <=> Oxygen. 2 Hydrogen peroxide <=> Oxygen + 2 H2O (R00009, EC 1.11.1.6). Catalysed by catalase: ICDCCJ07001_1322.
* Glycine <=> L-Serine. 5,10-Methylenetetrahydrofolate + Glycine + H2O <=> Tetrahydrofolate + L-Serine (R00945, EC 2.1.2.1). Catalysed by glycine hydroxymethyltransferase: ICDCCJ07001_366.
* Demethylmenaquinol <=> Menaquinol. Demethylmenaquinol + S-Adenosyl-L-methionine <=> Menaquinol + S-Adenosyl-L-homocysteine (R09736, EC 2.1.1.163). Catalysed by demethylmenaquinone methyltransferase / 2-methoxy-6-polyprenyl-1,4-benzoquinol methylase: ICDCCJ07001_297.
* 4-Hydroxybenzoate + all-trans-Polyprenyl diphosphate <=> 4-Hydroxy-3-polyprenylbenzoate. all-trans-Polyprenyl diphosphate + 4-Hydroxybenzoate <=> 4-Hydroxy-3-polyprenylbenzoate + Diphosphate (R05000, EC 2.5.1.39). Catalysed by 4-hydroxybenzoate polyprenyltransferase: ICDCCJ07001_161.
* 4-Hydroxy-3-polyprenylbenzoate <=> 2-Polyprenylphenol. 2-Polyprenylphenol + CO2 <=> 4-Hydroxy-3-polyprenylbenzoate (R04985, EC 4.1.1.98). Catalysed by 4-hydroxy-3-polyprenylbenzoate decarboxylase: ICDCCJ07001_492; flavin prenyltransferase: ICDCCJ07001_740.
* 2-Methoxy-6-all-trans-polyprenyl-1,4-benzoquinol <=> 5-Methoxy-2-methyl-3-(all-trans-polyprenyl)benzene-1,4-diol. S-Adenosyl-L-methionine + 2-Methoxy-6-all-trans-polyprenyl-1,4-benzoquinol <=> S-Adenosyl-L-homocysteine + 5-Methoxy-2-methyl-3-(all-trans-polyprenyl)benzene-1,4-diol (R09737, EC 2.1.1.201). Catalysed by demethylmenaquinone methyltransferase / 2-methoxy-6-polyprenyl-1,4-benzoquinol methylase: ICDCCJ07001_297.
* D-Mannose 6-phosphate <=> D-Mannose 1-phosphate (R01818, EC 5.4.2.8). Catalysed by phosphomannomutase / phosphoglucomutase: ICDCCJ07001_1338.
* Indoleglycerol phosphate <=> Indole. Indoleglycerol phosphate <=> Indole + D-Glyceraldehyde 3-phosphate (R02340, EC 4.2.1.20). Catalysed by tryptophan synthase alpha chain: ICDCCJ07001_319; tryptophan synthase beta chain: ICDCCJ07001_318.
* L-Methionine <=> S-Adenosyl-L-methionine. Orthophosphate + Diphosphate + S-Adenosyl-L-methionine <=> ATP + L-Methionine + H2O (R00177, EC 2.5.1.6). Catalysed by S-adenosylmethionine synthetase: ICDCCJ07001_1054.
* dTDP-4-oxo-6-deoxy-D-glucose <=> dTDP-4-dehydro-beta-L-rhamnose (R06514, EC 5.1.3.13). Catalysed by dTDP-4-dehydrorhamnose 3,5-epimerase: ICDCCJ07001_1360, ICDCCJ07001_1365.
* Chorismate <=> Prephenate (R01715, EC 5.4.99.5). Catalysed by chorismate mutase / prephenate dehydratase: ICDCCJ07001_288.

This pathway is Biosynthesis of secondary metabolites - Campylobacter jejuni subsp. jejuni ICDCCJ07001.
KEGG pathway cjn01110
Class: Pathway map
